AGORA2 Escherichia coli KTE54: Zeatin biosynthesis
Organism: Escherichia coli KTE54
3 reactions and 3 genes.

- ATP + Dimethylallyl diphosphate + H+ <=> Isopentenyladenosine-5-triphosphate + Diphosphate in the cytosol. 2-Isopentenyl-diphosphate:ATP delta2-isopentenyltransferase, encoded by WP_000764731.1 or A1SG_RS00440.
- O-Acetyl-L-serine + trans-Zeatin <=> Acetate + H+ + Lupinate in the cytosol. O-Acetyl-L-serine acetate-lyase (adding N6-substituted adenine), encoded by WP_001581047.1.
- ADP + Dimethylallyl diphosphate + H+ <=> Isopnetenyladenosine-5-diphosphate + Diphosphate in the cytosol. 2-Isopentenyl-diphosphate:ADP delta2-isopentenyltransferase, encoded by WP_000764731.1 or A1SG_RS00440.